Nogales2008 - Genome-scale metabolic network of Pseudomonas putida (iJN746) (ankueken/concordant_complexes): Exchange and demand reactions
Organism: Pseudomonas putida KT2440
96 reactions.

Boundary reactions, cytosol, leaves the system: 5'-Deoxyadenosine.

Boundary reactions, extraorganism, leaves the system: 2-Dehydro-3-deoxy-D-gluconate; 2-Dehydro-D-gluconate; 3,4-Dihydroxybenzoate; 3,4-Dihydroxy-trans-cinnamate; 3-Oxoadipate; 4-Aminobutanoate; 4-Hydroxybenzoate; trans-4-Hydroxycinnamate; Acetate; cis-Aconitate; 2-Oxoglutarate; L-Alanine; L-Arginine; L-Aspartate; Benzoate; Catechol; Choline; Choline sulfate; Citrate; Coniferol; L-Carnitine; L-Cysteine; Decanoate (n-C10:0); Dodecanoate (n-C12:0); ethanesulfonate; Ferulate; D-Fructose; Fumarate; Gallic acid; D-Gluconate; L-Glutamate; Glycine; D-Glyceraldehyde; Glycine betaine; Glycerol; Glycolate; Hexadecanoate (n-C16:0); L-Histidine; Hexanoate (n-C6:0); Isocitrate; L-Isoleucine; Isethionic acid; D-Lactate; L-Lactate; L-Leucine; L-Lysine; m-Xylene; L-Malate; L-Methionine; methanesulfonate; Nicotinate; nickel; Nitrite; octanoate (n-C8:0); Ornithine; p-methyltoluene; Phenylacetic acid; pentanesulfonate; L-Phenylalanine; L-Proline; Putrescine; Quinate; D-Ribose; L-Serine; Spermidine; Succinate; Taurine; L-Threonine; Toluene; Thiosulfate; tetradecanoate (n-C14:0); L-Tyrosine; L-Valine; Vanillin; Vanillate.

Boundary reactions, extraorganism, both ways: CO2; Co2+; Fe2+; D-Glucose; H2; H2O; H+; Bicarbonate; Sodium; Ammonium; O2; Phosphate; Sulfate.

Boundary reactions, cytosol, both ways: 5-Methyltetrahydropteroyltri-L-glutamate; DNA 5-methylcytosine; DNA; Medium-chain length Polyhydroxyalkanoate growing.; Pyrroloquinoline-quinone; Reduced pyrroloquinoline-quinone; Tetrahydropteroyltri-L-glutamate.